blankName (QuantitativeBiology/ai-hackathon-humangem): Metabolism of other amino acids
Organism: Homo sapiens
23 reactions and 28 genes.

- ATP + H+ + selenate → adenylylselenate + PPi in the cytosol. ATP:selenate adenylyltransferase (EC 2.7.7.4), encoded by PAPSS1 or PAPSS2.
- adenylylselenate + ATP → 3-phosphoadenylylselenate + ADP + H+ in the cytosol. ATP:adenylylsulfate 3'-phosphotransferase (EC 2.7.1.25), encoded by PAPSS1 or PAPSS2.
- 3-phosphoadenylylselenate + NADPH → H+ + NADP+ + PAP + selenite in the cytosol. MAR07130, no gene assigned.
- 4 H+ + 3 NADPH + selenite ⇌ 3 H2O + 3 NADP+ + selenide in the cytosol. hydrogen selenide:NADP+ oxidoreductase (EC 1.8.1.9), encoded by TXNRD2 or TXNRD3 or TXNRD1.
- ATP + H2O + selenide → AMP + Pi + selenophosphate in the cytosol. ATP:selenide, water phosphotransferase (EC 2.7.9.3), encoded by SEPHS1 or SEPHS2.
- alanine + H+ + pyridoxal-phosphate + selenide ⇌ pyridoxine-phosphate + selenocysteine in the cytosol. L-selenocysteine selenide-lyase (L-alanine-forming) (EC 4.4.1.16), encoded by SCLY.
- H2O + selenocystathionine ⇌ 2-oxobutyrate + H+ + NH3 + selenocysteine in the cytosol. Selenocystathionine Lysteine-lyase (deaminating) (EC 4.4.1.1), encoded by CTH.
- H2O + selenomethionine ⇌ 2-oxobutyrate + H+ + methaneselenol + NH3 in the cytosol. Selenomethionine methanethiol-lyase (deaminating) (EC 4.4.1.1), encoded by CTH.
- H+ + SAH + se-methyl-L-selenocysteine ⇌ SAM + selenocysteine in the cytosol. S-Adenosyl-L-methionine:thiol S-methyltransferase (EC 2.1.1.9), no gene assigned.
- H2O + selenocystathionine → selenohomocysteine + serine in the cytosol. L-Serine hydro-lyase (adding homocysteine) (EC 4.2.1.22), encoded by CBS.
- H2O + se-adenosyl-L-selenohomocysteine ⇌ adenosine + selenohomocysteine in the cytosol. Se-Adenosylselenohomocysteine hydrolase (EC 3.3.1.1), encoded by AHCY or AHCYL2.
- H+ + NADPH + O2 + selenomethionine → H2O + NADP+ + selenomethionine-se-oxide in the cytosol. MAR07138 (EC 1.14.13.8), encoded by FMO3 or FMO1 or FMO4 or FMO2 or FMO5. PMID 17173378, 15037206.
- ATP + H2O + selenomethionine ⇌ Pi + PPi + se-adenosylselenomethionine in the cytosol. ATP:L-selenomethione S-adenosyltransferase (EC 2.5.1.6), encoded by MAT2B or MAT1A or MAT2A.
- H2O + se-methyl-L-selenocysteine → H+ + methaneselenol + NH3 + pyruvate in the cytosol. Se-methyl-L-selenocysteine methaneselenol-lyase (deaminating (EC 4.4.1.16), encoded by SCLY.
- ATP + selenomethionine + tRNA(met) → AMP + PPi + selenomethionyl-tRNA(met) in the cytosol. Selenomethionine:tRNAMet ligase (AMP-forming) (EC 6.1.1.10), encoded by MARS1 or MARS2.
- D-alanine + FAD + H2O → FADH2 + H+ + NH3 + pyruvate in the peroxisome. D-alanine:oxygen oxidoreductase (deaminating) (EC 1.4.3.3), encoded by DAO.
- DNA + se-adenosylselenomethionine → DNA-5-methylcytosine + H+ + se-adenosyl-L-selenohomocysteine in the nucleus. MAR08640 (EC 2.1.1.37), encoded by (DNMT3B and DNMT1) or TRDMT1 or DNMT3A or DNMT3L.
- D-arginine + FAD + H2O → 5-guanidino-2-oxopentanoate + FADH2 + H+ + NH3 in the peroxisome. D-Arginine:oxygen oxidoreductase (deaminating) (EC 1.4.3.3), encoded by DAO.
- D-ornithine + FAD + H2O → 5-amino-2-oxopentanoic acid + FADH2 + H+ + NH3 in the peroxisome. D-Ornithine:oxygen oxidoreductase (deaminating) (EC 1.4.3.3), encoded by DAO.
- 5-methyl-THF + selenohomocysteine → H+ + THF + selenomethionine in the nucleus. Methionine Synthase (EC 2.1.1.13), no gene assigned.
- 5-methyl-THF + selenohomocysteine → H+ + selenomethionine + THF in the endoplasmic reticulum. Methionine Synthase (EC 2.1.1.13), no gene assigned.
- H+ + NADPH + O2 + selenomethionine → H2O + NADP+ + selenomethionine-se-oxide in the endoplasmic reticulum. Flavin-Containing Monooxygenase (EC 1.14.13.8), encoded by FMO3 or FMO1 or FMO4 or FMO2 or FMO5.
- H+ + hypotaurine + NADH + O2 → H2O + NAD+ + taurine in the cytosol. MAR13083, encoded by FMO1. PMID 32156684.